Nucleotide interconversion in Stenotrophomonas maltophilia K279a
Subsystem of AGORA2 Stenotrophomonas maltophilia K279a, a genome-scale metabolic model of Stenotrophomonas maltophilia K279a, version 2.01. It holds 64 reactions and 55 genes.

- AMP + ATP <=> 2 ADP in the cytosol. Adenylate Kinase (EC 2.7.4.3), encoded by 522373.3.3661_17.peg.
- AMP + triphosphate(5-) <=> ADP + Diphosphate in the cytosol. adenylate kinase (Inorganic triphosphate) (EC 2.7.4.3), encoded by WP_012481184.1 or SMLT_RS18520.
- AMP + GTP <=> ADP + GDP in the cytosol. Adentylate Kinase (GTP) (EC 2.7.4.10, 2.7.4.4), encoded by 522373.3.3661_17.peg.
- ATP => 3,5-cyclic AMP(1-) + Diphosphate in the cytosol. Adenylate Cyclase (EC 4.6.1.1), encoded by (SMLT_RS01100 or K7574_RS11235 [WP_012480409.1] or SMLT_RS00670) or (SMLT_RS01100 or K7574_RS11235 [WP_012480409.1] or SMLT_RS00670).
- ADPribose + H2O => AMP + 2 H+ + alpha-D-Ribose 5-phosphate in the cytosol. ADPribose Diphosphatase (EC 3.6.1.13), encoded by SMLT_RS01220 or WP_012479703.1 or WP_005411941.1 or SMLT_RS04045.
- L-aspartate + GTP + IMP => N6-(1,2-Dicarboxyethyl)-AMP + GDP + 2 H+ + phosphate in the cytosol. Adenylosuccinate Synthase (EC 6.3.4.4), encoded by 522373.3.3372.peg.
- AMP + H2O => Adenine + alpha-D-Ribose 5-phosphate in the cytosol. AMP nucleosidase (EC 3.2.2.4), encoded by K7574_RS17415 [WP_005414446.1] or SMLT_RS18875.
- P(1),P(4)-bis(5-adenosyl) tetraphosphate(4-) + H2O => 2 ADP + 2 H+ in the cytosol. Ap4A hydrolase (EC 3.6.1.41), encoded by SMLT_RS03890.
- H2O + adenosine 3,5-bismonophosphate(4-) => AMP + phosphate in the cytosol. 3, 5-Bisphosphate Nucleotidase (EC 3.1.3.7, 3.1.3.97), encoded by SMLT_RS17445.
- ATP + CMP <=> ADP + CDP in the cytosol. Cytidylate Kinase (CMP) (EC 2.7.4.14, 2.7.4.25), encoded by cmk [WP_005409284.1] or SMLT_RS09850.
- AMP + CTP <=> ADP + CDP in the cytosol. adenylate kinase (CTP), encoded by 522373.3.3661_17.peg.
- ATP + CDP <=> ADP + CTP in the cytosol. Nucleoside-Diphosphate Kinase (ATP:CDP) (EC 2.7.4.6), encoded by SMLT_RS09905 or ndk [WP_005409295.1].
- CTP + H2O + H+ => Ammonium + UTP in the cytosol. dCTP deaminase (EC 3.5.4.13), encoded by dcd [WP_005410499.1] or SMLT_RS16385.
- ATP + Ammonium + UTP => ADP + CTP + 2 H+ + phosphate in the cytosol. CTP Synthase (NH3) (EC 6.3.4.2), encoded by SMLT_RS08240 or (WP_012480830.1 or SMLT_RS15715).
- ATP + UDP <=> ADP + UTP in the cytosol. Nucleoside-Diphosphate Kinase (ATP:UDP) (EC 2.7.4.6), encoded by 522373.3.1957_16.peg.
- AMP + UTP <=> ADP + UDP in the cytosol. Uridine triphosphate:AMP phosphotransferase (EC 2.7.4.10), encoded by 522373.3.3661_17.peg.
- CDP + Reduced thioredoxin => dCDP + H2O + Oxidized thioredoxin in the cytosol. Ribonucleoside-Diphosphate Reductase (CDP) (EC 1.17.4.1), encoded by (SMLT_RS13515 or SMLT_RS01165) or (SMLT_RS13520 or SMLT_RS01160).
- AMP + dCTP <=> ADP + dCDP in the cytosol. adenylate kinase (dCTP), encoded by 522373.3.3661_17.peg.
- ATP + dCMP <=> ADP + dCDP in the cytosol. Cytidylate Kinase (dCMP) (EC 2.7.4.13, 2.7.4.14, 2.7.4.25), encoded by SMLT_RS09850 or cmk [WP_005409284.1].
- ATP + dCDP <=> ADP + dCTP in the cytosol. Nucleoside-Diphosphate Kinase (ATP:dCDP) (EC 2.7.4.6), encoded by SMLT_RS09905 or ndk [WP_005409295.1].
- dCTP + H2O + H+ => dUTP + Ammonium in the cytosol. dCTP deaminase (EC 3.5.4.13), encoded by SMLT_RS16385 or dcd [WP_005410499.1].
- AMP + dUTP <=> ADP + dUDP in the cytosol. adenylate kinase (dUTP), encoded by 522373.3.3661_17.peg.
- ATP + dUDP <=> ADP + dUTP in the cytosol. Nucleoside-Diphosphate Kinase (ATP:dUDP) (EC 2.7.4.6), encoded by SMLT_RS09905 or ndk [WP_005409295.1].
- ATP + dUMP <=> ADP + dUDP in the cytosol. ATP:dUMP Phosphotransferase (EC 3.2.1.18), encoded by (WP_005410878.1 or SMLT_RS18300) or WP_005412450.1.
- ATP + dGMP <=> ADP + dGDP in the cytosol. Deoxyguanylate Kinase (dGMP:ATP) (EC 2.7.4.12, 2.7.4.13, 2.7.4.8), encoded by (SMLT_RS18300 or WP_005410878.1) or WP_044571183.1 or (SMLT_RS18300 or WP_005410878.1).
- AMP + dGTP <=> ADP + dGDP in the cytosol. adenylate kinase (dGTP), encoded by 522373.3.3661_17.peg.
- ATP + dGDP <=> ADP + dGTP in the cytosol. Nucleoside-Diphosphate Kinase (ATP:dGDP) (EC 2.7.4.6), encoded by SMLT_RS09905 or ndk [WP_005409295.1].
- ATP + Deoxyuridine => ADP + dUMP + H+ in the cytosol. Deoxyuridine Kinase (ATP:Deoxyuridine) (EC 2.7.1.145, 2.7.1.21), encoded by SMLT_RS00400 or K7574_RS00235 [WP_005407490.1].
- dUMP + 5,10-Methylenetetrahydrofolate => 7,8-Dihydrofolate + dTMP in the cytosol. Thymidylate Synthase (EC 2.1.1.45), encoded by 522373.3.782_20.peg.
- ATP + dTMP => ADP + dTDP in the cytosol. DTMP Kinase (EC 2.7.4.12, 2.7.4.13, 2.7.4.9), encoded by SMLT_RS05010 or WP_044571183.1 or WP_005412450.1.
- AMP + dTTP <=> ADP + dTDP in the cytosol. adenylate kinase (dTTP), encoded by 522373.3.3661_17.peg.
- ATP + dTDP <=> ADP + dTTP in the cytosol. Nucleoside-Diphosphate Kinase (ATP:dTDP) (EC 2.7.4.6), encoded by SMLT_RS09905 or ndk [WP_005409295.1].
- H2O + IMP + NAD+ => H+ + NADH + Xanthosine 5-phosphate in the cytosol. IMP Dehydrogenase (EC 1.1.1.205), encoded by 522373.3.1972_19.peg or 522373.3.4371_19.peg.
- ATP + L-glutamine + H2O + Xanthosine 5-phosphate => AMP + L-glutamate + GMP + 2 H+ + Diphosphate in the cytosol. GMP Synthase (EC 6.3.5.2), encoded by 522373.3.1971_17.peg.
- ATP + GMP <=> ADP + GDP in the cytosol. Guanylate Kinase (GMP:ATP) (EC 2.7.4.8), encoded by (WP_005410878.1 or SMLT_RS18300) or (WP_005410878.1 or SMLT_RS18300).
- dATP + GMP <=> dADP + GDP in the cytosol. guanylate kinase (GMPdATP) (EC 2.7.4.8), encoded by SMLT_RS18300 or WP_005410878.1.
- AMP + dATP <=> ADP + dADP in the cytosol. adenylate kinase (dATP), encoded by 522373.3.3661_17.peg.
- ATP + dADP <=> ADP + dATP in the cytosol. Nucleoside-Diphosphate Kinase (ATP:dADP) (EC 2.7.4.6), encoded by SMLT_RS09905 or ndk [WP_005409295.1].
- ATP + dAMP(2-) <=> ADP + dADP in the cytosol. ATP:AMP Phosphotransferase Ec:2.7.4.11, encoded by SMLT_RS18520 or WP_012481184.1.
- GMP + H2O => Guanosine + phosphate in the cytosol. 5-Nucleotidase (GMP) (EC 3.1.3.5), encoded by SMLT_RS15070 or K7574_RS13235 [WP_005410242.1].
- Guanosine + H2O => Guanine + D-ribose in the cytosol. Guanosine ribohydrolase (EC 3.2.2.1), encoded by SMLT_RS18275 or WP_012481151.1 or SMLT_RS05935.
- Guanosine + H2O + H+ <=> Ammonium + xanthosine in the cytosol. Guanosine Aminohydrolase (EC 3.5.4.15), encoded by SMLT_RS10425.
- phosphate + xanthosine <=> alpha-D-Ribose 1-phosphate + Xanthine in the cytosol. Purine-Nucleoside Phosphorylase (Xanthosine) (EC 2.4.2.-, 2.4.2.1), encoded by SMLT_RS01215.
- H2O + xanthosine => D-ribose + Xanthine in the cytosol. Xanthosine hydrolase (EC 3.2.2.8), encoded by SMLT_RS05935 or WP_012481151.1 or SMLT_RS18275.
- H2O + Xanthosine 5-phosphate => phosphate + xanthosine in the cytosol. 5-Nucleotidase (XMP) (EC 3.1.3.5), encoded by SMLT_RS15070 or K7574_RS13235 [WP_005410242.1].
- H2O + Inosine => Hypoxanthine + D-ribose in the cytosol. Inosine hydrolase (EC 3.2.2.8), encoded by SMLT_RS18275 or SMLT_RS05935 or WP_012481151.1.
- H2O + Hypoxanthine + NAD+ => H+ + NADH + Xanthine in the cytosol. hypoxanthine dehydrogenase (EC 1.17.1.4), encoded by SMLT_RS11965.
- ATP + GDP <=> ADP + GTP in the cytosol. Nucleoside-Diphosphate Kinase (ATP:GDP) (EC 2.7.4.6), encoded by SMLT_RS09905 or ndk [WP_005409295.1].
- ATP + dIDP <=> ADP + dITP(4-) in the cytosol. Nucleoside-Diphosphate Kinase (ATP:DIDP) (EC 2.7.4.6), encoded by ndk [WP_005409295.1].
- ATP + Nucleoside phosphate <=> ADP + Nucleoside diphosphate in the cytosol. ATP:nucleoside-phosphate phosphotransferase, encoded by WP_005410878.1 or SMLT_RS18300.
- dAMP(2-) + H2O => 2-deoxyadenosine + phosphate in the cytosol. 5-Nucleotidase (dAMP) (EC 3.1.3.5, 3.1.3.89), encoded by K7574_RS13235 [WP_005410242.1] or SMLT_RS15070.
- AMP + H2O => Adenosine + phosphate in the cytosol. 5-Nucleotidase (AMP) (EC 3.1.3.5), encoded by SMLT_RS15070 or K7574_RS13235 [WP_005410242.1].
- Adenosine + ATP => ADP + AMP + H+ in the cytosol. Adenosine Kinase (EC 2.7.1.20, 2.7.1.74), encoded by SMLT_RS17915 or WP_012481101.1.
- dGMP + H2O => Deoxyguanosine + phosphate in the cytosol. 5-Nucleotidase (dGMP) (EC 3.1.3.5, 3.1.3.89), encoded by SMLT_RS15070 or K7574_RS13235 [WP_005410242.1].
- H2O + Guanosine 3,5-bis(diphosphate) => GDP + Diphosphate in the cytosol. guanosine-3,5-bis(diphosphate) 3-diphosphatase (EC 3.1.7.2), encoded by SMLT_RS18290 or SMLT_RS14340.
- ATP + Pseudouridine <=> ADP + H+ + Pseudouridine 5-phosphate in the cytosol. ATP:pseudouridine 5-phosphotransferase, encoded by SMLT_RS11230.
- ADP + Reduced thioredoxin => dADP + H2O + Oxidized thioredoxin in the cytosol. Ribonucleoside-Diphosphate Reductase (ADP) (EC 1.17.4.1), encoded by (SMLT_RS13515 or SMLT_RS01165) or (SMLT_RS01160 or SMLT_RS13520).
- GDP + Reduced thioredoxin => dGDP + H2O + Oxidized thioredoxin in the cytosol. Ribonucleoside-Diphosphate Reductase (GDP) (EC 1.17.4.1), encoded by (SMLT_RS13515 or SMLT_RS01165) or (SMLT_RS01160 or SMLT_RS13520).
- Reduced thioredoxin + UDP => dUDP + H2O + Oxidized thioredoxin in the cytosol. Ribonucleoside-Diphosphate Reductase (UDP) (EC 1.17.4.1), encoded by (SMLT_RS01165 or SMLT_RS13515) or (SMLT_RS13520 or SMLT_RS01160).
- ATP + H+ + sulfate => 5-adenylyl sulfate(2-) + Diphosphate in the cytosol. Sulfate Adenylyltransferase (EC 2.7.7.4), encoded by 522373.3.1967_11.peg or 522373.3.3552_4.peg.
- ATP + Thymidine => ADP + dTMP + H+ in the cytosol. Thymidine Kinase (ATP:Thymidine) (EC 2.7.1.145, 2.7.1.21), encoded by SMLT_RS00400 or K7574_RS00235 [WP_005407490.1].
- ATP + UMP <=> ADP + UDP in the cytosol. UMP Kinase (EC 2.7.4.14, 2.7.4.22, 2.7.4.4), encoded by (WP_012481184.1 or SMLT_RS18520) or (SMLT_RS18300 or WP_005410878.1).
- Cytidine + ITP(3-) => CMP + H+ + IDP(3-) in the cytosol. ITPcytidine 5-phosphotransferase (EC 2.7.4.14), encoded by SMLT_RS09850 or cmk [WP_005409284.1].
- ATP + IDP(3-) <=> ADP + ITP(3-) in the cytosol. Nucleoside-Diphosphate Kinase (ATP:IDP) (EC 2.7.4.6), encoded by SMLT_RS09905 or ndk [WP_005409295.1].

Genes: 522373.3.3661_17.peg, WP_012481184.1, SMLT_RS18520, SMLT_RS01100, K7574_RS11235, SMLT_RS00670, SMLT_RS17915, WP_012481101.1, SMLT_RS01220, WP_012479703.1, WP_005411941.1, SMLT_RS04045, 522373.3.3372.peg, K7574_RS17415, SMLT_RS18875, SMLT_RS03890, SMLT_RS17445, SMLT_RS08240, WP_012480830.1, SMLT_RS15715, SMLT_RS09850, cmk, SMLT_RS16385, dcd, SMLT_RS18300, WP_005410878.1, WP_044571183.1, SMLT_RS05010, WP_005412450.1, SMLT_RS00400, K7574_RS00235, 522373.3.1971_17.peg, SMLT_RS18275, WP_012481151.1, SMLT_RS05935, SMLT_RS11965, 522373.3.1972_19.peg, 522373.3.4371_19.peg, SMLT_RS09905, ndk, 522373.3.1957_16.peg, SMLT_RS15070, K7574_RS13235, SMLT_RS18290, SMLT_RS14340, SMLT_RS01215, SMLT_RS11230, SMLT_RS13515, SMLT_RS01165, SMLT_RS01160, SMLT_RS13520, 522373.3.1967_11.peg, 522373.3.3552_4.peg, 522373.3.782_20.peg, SMLT_RS10425